One subsystem of 1267754.3 (emmamglass/PATHGENN), a genome-scale metabolic model of Corynebacterium urealyticum DSM 7111: 4 reactions and 14 genes.
The model file names no subsystems; reactions are grouped by the subsystem or pathway that their identifiers have in BiGG, VMH, KEGG or MetaCyc, so a group may be only a fragment of its pathway.
Gene identifiers with a prefix, such as cua:CU7111_0549, appear to be sequence matches in KEGG and can belong to other species.

1. 3-Hydroxypropionyl-CoA hydro-lyase, EC 4.2.1.116, 4.2.1.17
   3-Hydroxypropanoyl-CoA <-> H2O + Acrylyl-CoA  (cytosol)
   Genes: cua:CU7111_0549 or mcht:MCHIJ_42380 or cua:CU7111_1534 or cur:cu1548 or dex:HWD60_13890 or mjd:JDM601_4056 or cur:cu0178

2. Propanoyl-Coa:(Acceptor) 2,3-Oxidoreductase, EC 1.3.99.3
   Acrylyl-CoA + FADH2 -> FAD + Propionyl-CoA  (cytosol)
   Genes: fre:Franean1_4497 or cur:cu1753 or cur:cu1687 or gta:BCM27_19030 or rca:Rcas_1889

3. L-Aspartate 1-Carboxy-Lyase (Beta-Alanine-Forming), EC 4.1.1.11, 4.1.1.15
   L-Aspartate + H+ -> beta-Alanine + CO2  (cytosol)
   Genes: cur:cu1692

4. Pantoate:Beta-Alanine Ligase (Amp-Forming), EC 6.3.2.1
   ATP + beta-Alanine + Pantoate -> PPi + AMP + 2 H+ + PAN  (cytosol)
   Genes: cur:cu1693

Subsystem: beta-Alanine metabolism